Fatty acid synthesis in Bacillus methanolicus MGA3
Subsystem of Bacillus methanolicus MGA3 (MSB4MCF/Microbial-Cell-Factories), a genome-scale metabolic model of Bacillus methanolicus MGA3. It holds 12 reactions and 1 gene.
The model file names no subsystems; reactions are grouped by the subsystem or pathway that their identifiers have in BiGG, VMH, KEGG or MetaCyc, so a group may be only a fragment of its pathway.

1. B-ketoacyl synthetase (Iso-C14:0), EC 2.3.1.41
   14 H+ + Isobutyryl-CoA + 5 Malonyl-CoA + 10 NADPH -> 5 CO2 + 6 CoA + Fatty acid (Iso-C14:0) + 4 H2O + 10 NADP+  (cytosol)
   Genes: NEED_CURATION

2. B-ketoacyl synthetase (Anteiso-C17:1), EC 2.3.1.41
   2-Methylbutanoyl-CoA + 16 H+ + 6 Malonyl-CoA + 11 NADPH -> 6 CO2 + 7 CoA + Fatty acid (Anteiso-C17:1) + 5 H2O + 11 NADP+  (cytosol)
   Genes: NEED_CURATION

3. B-ketoacyl synthetase (Iso-C17:0), EC 2.3.1.41
   17 H+ + Isovaleryl-CoA + 6 Malonyl-CoA + 12 NADPH -> 6 CO2 + 7 CoA + Fatty acid (Iso-C17:0) + 5 H2O + 12 NADP+  (cytosol)
   Genes: NEED_CURATION

4. B-ketoacyl synthetase (Anteiso-C17:0), EC 2.3.1.41
   2-Methylbutanoyl-CoA + 17 H+ + 6 Malonyl-CoA + 12 NADPH -> 6 CO2 + 7 CoA + Fatty acid (Anteiso-C17:0) + 5 H2O + 12 NADP+  (cytosol)
   Genes: NEED_CURATION

5. B-ketoacyl synthetase (octadecanoate), EC 2.3.1.41
   Acetyl-CoA + 23 H+ + 8 Malonyl-CoA + 16 NADPH -> 8 CO2 + 9 CoA + 7 H2O + 16 NADP+ + Octadecanoate (n-C18:0)  (cytosol)
   Genes: NEED_CURATION

6. B-ketoacyl synthetase (n-C18:1)
   Acetyl-CoA + 22 H+ + 8 Malonyl-CoA + 15 NADPH -> 8 CO2 + 9 CoA + 7 H2O + 15 NADP+ + Octadecenoate (n-C18:1)  (cytosol)
   Genes: NEED_CURATION

7. B-ketoacyl synthetase (Iso-C15:0), EC 2.3.1.41
   14 H+ + Isovaleryl-CoA + 5 Malonyl-CoA + 10 NADPH -> 5 CO2 + 6 CoA + Fatty acid (Iso-C15:0) + 4 H2O + 10 NADP+  (cytosol)
   Genes: NEED_CURATION

8. B-ketoacyl synthetase (Anteiso-C15:0), EC 2.3.1.41
   2-Methylbutanoyl-CoA + 14 H+ + 5 Malonyl-CoA + 10 NADPH -> 5 CO2 + 6 CoA + Fatty acid (Anteiso-C15:0) + 4 H2O + 10 NADP+  (cytosol)
   Genes: NEED_CURATION

9. B-ketoacyl synthetase (Iso-C16:1), EC 2.3.1.41
   16 H+ + Isobutyryl-CoA + 6 Malonyl-CoA + 11 NADPH -> 6 CO2 + 7 CoA + Fatty acid (Iso-C16:1) + 5 H2O + 11 NADP+  (cytosol)
   Genes: NEED_CURATION

10. B-ketoacyl synthetase (Iso-C16:0), EC 2.3.1.41
   17 H+ + Isobutyryl-CoA + 6 Malonyl-CoA + 12 NADPH -> 6 CO2 + 7 CoA + Fatty acid (iso-C16:0) + 5 H2O + 12 NADP+  (cytosol)
   Genes: NEED_CURATION

11. B-ketoacyl synthetase (n-C16:1)
   Acetyl-CoA + 19 H+ + 7 Malonyl-CoA + 13 NADPH -> 7 CO2 + 8 CoA + 6 H2O + Hexadecenoate (n-C16:1) + 13 NADP+  (cytosol)
   Genes: NEED_CURATION

12. B-ketoacyl synthetase (Iso-C17:1), EC 2.3.1.41
   16 H+ + Isovaleryl-CoA + 6 Malonyl-CoA + 11 NADPH -> 6 CO2 + 7 CoA + Fatty acid (Iso-C17:1) + 5 H2O + 11 NADP+  (cytosol)
   Genes: NEED_CURATION